AGORA2 Salmonella enterica subsp enterica serovar Agona str 21 H 10: Galactose metabolism
Organism: Salmonella enterica subsp enterica serovar Agona str 21 H 10
10 reactions and 21 genes.

1. 2-dehydro-3-deoxy-6-phosphogalactonate aldolase, EC 4.1.2.21
   2-Dehydro-3-deoxy-D-galactonate 6-phosphate ⇌ Glyceraldehyde 3-phosphate + Pyruvate  (cytosol)
   Genes: SA21_RS25650

2. galactose-6-phosphate isomerase, EC 5.3.1.26
   6-Phospho-D-galactose ⇌ D-Tagatose 6-phosphate  (cytosol)
   Genes: WP_000151705.1 or SA21_RS09070

3. Galactitol-1-phosphate dehydrogenase, EC 1.1.1.251
   Galactitol 1-phosphate + Nicotinamide adenine dinucleotide ⇌ proton + Nicotinamide adenine dinucleotide - reduced + D-Tagatose 6-phosphate  (cytosol)
   Genes: (SA21_RS10135 or WP_000866539.1 or WP_000869376.1 or WP_000844173.1 or SA21_RS10125 or SA21_RS11340) or (WP_000844173.1 or SA21_RS10125 or SA21_RS11340 or SA21_RS10135 or WP_000866539.1 or WP_000869376.1)

4. Galactokinase, EC 2.7.1.6
   ATP + D-Galactose → ADP + D-galactopyranose 1-phosphate + proton  (cytosol)
   Genes: WP_001049357.1 or SA21_RS25510

5. Galactose-1-Phosphate Uridylyltransferase, EC 2.7.7.10, 2.7.7.64
   D-galactopyranose 1-phosphate + proton + UTP ⇌ Diphosphate + UDP-D-galactose(2-)  (cytosol)
   Genes: WP_000187473.1 or SA21_RS25505

6. UDPglucose 4-Epimerase, EC 5.1.3.2
   UDPglucose ⇌ UDP-D-galactose(2-)  (cytosol)
   Genes: SA21_RS21550 or WP_001265467.1 or SA21_RS25500

7. UDPglucose-Hexose-1-Phosphate Uridylyltransferase, EC 2.7.7.12
   D-galactopyranose 1-phosphate + UDPglucose ⇌ D-Glucose 1-phosphate + UDP-D-galactose(2-)  (cytosol)

8. UTP-Glucose-1-Phosphate Uridylyltransferase, EC 2.7.7.9
   D-Glucose 1-phosphate + proton + UTP ⇌ Diphosphate + UDPglucose  (cytosol)
   Genes: SA21_RS19145 or SA21_RS21505 or WP_000981469.1 or WP_000729450.1

9. galactitol-1-phosphate:NAD+ oxidoreductase
   Galactitol 1-phosphate + Nicotinamide adenine dinucleotide ⇌ L-Tagatose 6-phosphate + Nicotinamide adenine dinucleotide - reduced  (cytosol)
   Genes: WP_000869376.1 or SA21_RS10135 or WP_000866539.1 or SA21_RS11340 or SA21_RS10125 or WP_000844173.1

10. 1,4-Lactone hydroxyacylhydrolase
   1,4-Lactone + Water ⇌ 4-Hydroxyacid + proton  (cytosol)
   Genes: WP_000560527.1